One subsystem of Path2Models BMID000000141374, a genome-scale metabolic model of Bacillus weihenstephanensis (strain KBAB4): 32 reactions and 89 genes.
The model assigns no subsystems; reactions are grouped by the KEGG pathway of their KEGG reaction, so a group may be only a fragment of its pathway. Arrows are two-way because the pipeline did not curate directions.

reaction | equation | compartment | EC | gene rule | PMID
ATP:L-aspartate 4-phosphotransferase | ATP + L-aspartate(1-) <=> 4-phosphonato-L-aspartic acid(2-) + ADP | intracellular | 2.7.2.4 | BcerKBAB4_1675 or BcerKBAB4_3569 or MetaCyc_GHRU_1791_MONOMER or MetaCyc_GHRU_3684_MONOMER | -
L-Aspartate-4-semialdehyde:NADP+ oxidoreductase (phosphorylating) | H(+) + 4-phosphonato-L-aspartic acid(2-) + NADPH <=> L-aspartate 4-semialdehyde + NADP(+) + phosphate | intracellular | 1.2.1.11 | BcerKBAB4_2241 or BcerKBAB4_3570 or MetaCyc_GHRU_2357_MONOMER or MetaCyc_GHRU_3685_MONOMER | -
L-Homoserine:NAD+ oxidoreductase | H(+) + NADH(2-) + L-aspartate 4-semialdehyde <=> L-homoserine zwitterion + NAD(+) | intracellular | 1.1.1.3 | BcerKBAB4_1833 or BcerKBAB4_2526 or BcerKBAB4_5197 | -
ATP:L-homoserine O-phosphotransferase | H(+) + O-phosphonato-L-homoserine(2-) + ADP <=> ATP + L-homoserine zwitterion | intracellular | 2.7.1.39 | BcerKBAB4_1835 or MetaCyc_GHRU_1951_MONOMER | -
L-homoserine:NADP+ oxidoreductase | H(+) + L-aspartate 4-semialdehyde + NADPH <=> L-homoserine zwitterion + NADP(+) | intracellular | 1.1.1.3 | BcerKBAB4_1833 or BcerKBAB4_2526 or BcerKBAB4_5197 or MetaCyc_GHRU_1949_MONOMER or MetaCyc_GHRU_2642_MONOMER or MetaCyc_GHRU_5341_MONOMER | -
p-Cumic alcohol:NADP+ oxidoreductase | H2O + betaine aldehyde + NADP(+) <=> 2 H(+) + betaine + NADPH | intracellular | 1.2.1.8 | BcerKBAB4_1276 | -
p-cumic alcohol:NAD+ oxidoreductase | H2O + betaine aldehyde + NAD(+) <=> 2 H(+) + NADH(2-) + betaine | intracellular | 1.2.1.3, 1.2.1.8 | BcerKBAB4_1276 | -
Trimethylaminoacetate:L-homosysteine S-methyltransferase | homocysteine zwitterion + betaine <=> N,N-dimethylglycine zwitterion + L-methionine zwitterion | intracellular | 2.1.1.5 | BcerKBAB4_3831 or BcerKBAB4_4108 or BcerKBAB4_4109 or BcerKBAB4_5466 | -
3-Phospho-D-glycerate:NAD+ 2-oxidoreductase | H(+) + NADH(2-) + 3-phospho-hydroxypyruvate <=> 3-phospho-D-glycerate + NAD(+) | intracellular | 1.1.1.95 | BcerKBAB4_2986 or MetaCyc_GHRU_3101_MONOMER | -
2-Phospho-D-glycerate 2,3-phosphomutase | 3-phospho-D-glycerate <=> 2-phospho-D-glycerate | intracellular | 5.4.2.1, 5.4.2.4 | BcerKBAB4_1619 or BcerKBAB4_1894 or BcerKBAB4_1926 or BcerKBAB4_2293 or BcerKBAB4_3194 or BcerKBAB4_3514 or BcerKBAB4_4794 or BcerKBAB4_4928 or MetaCyc_GHRU_1379_MONOMER or MetaCyc_GHRU_1736_MONOMER or MetaCyc_GHRU_2042_MONOMER or MetaCyc_GHRU_3309_MONOMER or MetaCyc_GHRU_3629_MONOMER or MetaCyc_GHRU_3876_MONOMER or MetaCyc_GHRU_4937_MONOMER or MetaCyc_GHRU_2409_MONOMER or MetaCyc_GHRU_5072_MONOMER | -
ATP:(R)-glycerate 3-phosphotransferase | H(+) + 3-phospho-D-glycerate + ADP <=> D-glycerate + ATP | intracellular | 2.7.1.31 | BcerKBAB4_0147 or MetaCyc_GHRU_188_MONOMER | -
dihydrolipoylprotein:NAD+ oxidoreductase | H(+) + NADH(2-) + lipoylprotein <=> dihydrolipoylprotein + NAD(+) | intracellular | 1.8.1.4 | BcerKBAB4_2575 or BcerKBAB4_3796 or BcerKBAB4_4004 | -
S-aminomethyldihydrolipoylprotein:(6S)-tetrahydrofolate aminomethyltransferase (ammonia-forming) | NH4(+) + dihydrolipoylprotein + (6R)-5,10-methylenetetrahydrofolate <=> (6S)-5,6,7,8-tetrahydrofolate + S(8)-aminomethyldihydrolipoylprotein | intracellular | 2.1.2.10 | BcerKBAB4_4082 or BcerKBAB4_5114 | -
glycine:lipoylprotein oxidoreductase (decarboxylating and acceptor-aminomethylating) | CO(2) + S(8)-aminomethyldihydrolipoylprotein <=> glycine + lipoylprotein | intracellular | 1.4.4.2 | BcerKBAB4_4080 or BcerKBAB4_4081 | -
sarcosine:oxygen oxidoreductase (demethylating) | H2O + sarcosine + dioxygen <=> hydrogen peroxide + glycine + formaldehyde | intracellular | 1.5.3.1 | BcerKBAB4_2638 or BcerKBAB4_2641 or BcerKBAB4_2642 or MetaCyc_GHRU_2756_MONOMER | -
sarcosine:electron-transfer flavoprotein oxidoreductase (demethylating) | H2O + Electron-transferring flavoprotein + sarcosine <=> a reduced electron-transfer flavoprotein + glycine + formaldehyde | intracellular | 1.5.8.3 | BcerKBAB4_2638 or BcerKBAB4_2641 or BcerKBAB4_2642 | -
5,10-Methylenetetrahydrofolate:glycine hydroxymethyltransferase | (6R)-5,10-methylenetetrahydrofolate + H2O + glycine <=> L-serine + (6S)-5,6,7,8-tetrahydrofolate | intracellular | 2.1.2.1 | BcerKBAB4_5114 or BcerKBAB4_4082 or MetaCyc_GHRU_5258_MONOMER | -
L-serine ammonia-lyase | NH4(+) + pyruvate <=> L-serine | intracellular | 4.2.1.13, 4.3.1.15, 4.3.1.17, 4.3.1.19 | BcerKBAB4_3970 or BcerKBAB4_3971 or BcerKBAB4_5570 or BcerKBAB4_5571 or BcerKBAB4_1711 or MetaCyc_GHRU_4085_MONOMER or MetaCyc_GHRU_4086_MONOMER or MetaCyc_GHRU_5567_MONOMER | -
CDP-diacylglycerol:L-serine 3-phosphatidyltransferase | H(+) + CMP + 3-sn-phosphatidyl-L-serine <=> a CDP-diacylglycerol + L-serine | intracellular | 2.7.8.8 | BcerKBAB4_0854 or BcerKBAB4_1338 or BcerKBAB4_2431 or MetaCyc_GHRU_1455_MONOMER or MetaCyc_GHRU_2547_MONOMER or MetaCyc_GHRU_969_MONOMER | -
L-serine hydro-lyase [adding 1-C-(indol-3-yl)glycerol 3-phosphate; L-tryptophan and glyceraldehyde-3-phosphate-forming] | H2O + D-glyceraldehyde 3-phosphate + L-tryptophan zwitterion <=> L-serine + (1S,2R)-1-C-(indol-3-yl)glycerol 3-phosphate(2-) | intracellular | 4.2.1.20 | BcerKBAB4_1149 or BcerKBAB4_1150 or MetaCyc_GHRU_1264_MONOMER or MetaCyc_GHRU_1265_MONOMER | -
L-Serine:glyoxylate aminotransferase | L-serine + glyoxylate <=> glycine + 3-hydroxypyruvate | intracellular | 2.6.1.45 | BcerKBAB4_5114 | -
Acetyl-CoA:glycine C-acetyltransferase | H(+) + CoA + L-2-amino-3-oxobutanoate <=> acetyl-CoA(4-) + glycine | intracellular | 2.3.1.29, 2.3.1.37 | BcerKBAB4_0534 or MetaCyc_GHRU_627_MONOMER | -
glycine:oxygen oxidoreductase (deaminating) | H2O + glycine + dioxygen <=> NH4(+) + hydrogen peroxide + glyoxylate | intracellular | 1.4.3.19, 1.4.3.3 | MetaCyc_GHRU_762_MONOMER | -
L-threonine ammonia-lyase (2-oxobutanoate-forming) | NH4(+) + 2-oxobutanoate <=> L-threonine zwitterion | intracellular | 4.3.1.19 | BcerKBAB4_1711 or MetaCyc_GHRU_1827_MONOMER | -
O-phospho-L-homoserine phosphate-lyase (adding water;L-threonine-forming) | O-phosphonato-L-homoserine(2-) + H2O <=> L-threonine zwitterion + phosphate | intracellular | 4.2.3.1, 4.2.99.2 | BcerKBAB4_1834 or MetaCyc_GHRU_1950_MONOMER | -
L-threonine:NAD+ oxidoreductase | 2 H(+) + NADH(2-) + L-2-amino-3-oxobutanoate <=> L-threonine zwitterion + NAD(+) | intracellular | 1.1.1.103 | MetaCyc_GHRU_628_MONOMER | -
D-serine ammonia-lyase | NH4(+) + pyruvate <=> D-serine zwitterion | intracellular | 4.3.1.18 | BcerKBAB4_1650 or MetaCyc_GHRU_1766_MONOMER | -
aminoacetone:oxygen oxidoreductase(deaminating) | NH4(+) + hydrogen peroxide + methylglyoxal <=> ammonioacetone + H2O + dioxygen | intracellular | 1.4.3.21, 1.4.3.4 | BcerKBAB4_1799 or BcerKBAB4_1880 | -
L-cystathionine cysteine-lyase (deaminating; 2-oxobutanoate-forming) | H2O + L-cystathionine dizwitterion <=> NH4(+) + 2-oxobutanoate + L-cysteine zwitterion | intracellular | 4.4.1.1 | MetaCyc_GHRU_4602_MONOMER | -
L-serine hydro-lyase (adding homocysteine; L-cystathionine-forming) | H2O + L-cystathionine dizwitterion <=> homocysteine zwitterion + L-serine | intracellular | 4.2.1.22 | MetaCyc_GHRU_77_MONOMER or MetaCyc_GHRU_1807_MONOMER | -
O-phospho-L-serine phosphohydrolase | H2O + O-phospho-L-serine <=> L-serine + phosphate | intracellular | 3.1.3.2, 3.1.3.26, 3.1.3.3, 3.1.3.8 | MetaCyc_GHRU_1020_MONOMER | -
3-Phosphoserine:2-oxoglutarate aminotransferase | 2-oxoglutarate + O-phospho-L-serine <=> 3-phospho-hydroxypyruvate + L-glutamate | intracellular | 2.6.1.52 | BcerKBAB4_2987 or MetaCyc_GHRU_3102_MONOMER | -

Genes: BcerKBAB4_1619, BcerKBAB4_1894, BcerKBAB4_1926, BcerKBAB4_2293, BcerKBAB4_3194, BcerKBAB4_3514, BcerKBAB4_4794, BcerKBAB4_4928, MetaCyc_GHRU_1379_MONOMER, MetaCyc_GHRU_1736_MONOMER, MetaCyc_GHRU_2042_MONOMER, MetaCyc_GHRU_3309_MONOMER, MetaCyc_GHRU_3629_MONOMER, MetaCyc_GHRU_3876_MONOMER, MetaCyc_GHRU_4937_MONOMER, MetaCyc_GHRU_2409_MONOMER, MetaCyc_GHRU_5072_MONOMER, BcerKBAB4_1276, BcerKBAB4_0147, MetaCyc_GHRU_188_MONOMER, BcerKBAB4_2986, MetaCyc_GHRU_3101_MONOMER, BcerKBAB4_1675, BcerKBAB4_3569, MetaCyc_GHRU_1791_MONOMER, MetaCyc_GHRU_3684_MONOMER, BcerKBAB4_2987, MetaCyc_GHRU_3102_MONOMER, BcerKBAB4_2638, BcerKBAB4_2641, BcerKBAB4_2642, MetaCyc_GHRU_2756_MONOMER, BcerKBAB4_5114, BcerKBAB4_4082, MetaCyc_GHRU_5258_MONOMER, BcerKBAB4_1711, MetaCyc_GHRU_1827_MONOMER, BcerKBAB4_1834, MetaCyc_GHRU_1950_MONOMER, BcerKBAB4_0534, MetaCyc_GHRU_627_MONOMER, BcerKBAB4_2241, BcerKBAB4_3570, MetaCyc_GHRU_2357_MONOMER, MetaCyc_GHRU_3685_MONOMER, BcerKBAB4_3970, BcerKBAB4_3971, BcerKBAB4_5570, BcerKBAB4_5571, MetaCyc_GHRU_4085_MONOMER, MetaCyc_GHRU_4086_MONOMER, MetaCyc_GHRU_5567_MONOMER, BcerKBAB4_1835, MetaCyc_GHRU_1951_MONOMER, BcerKBAB4_4080, BcerKBAB4_4081, BcerKBAB4_1833, BcerKBAB4_2526, BcerKBAB4_5197, MetaCyc_GHRU_1949_MONOMER, MetaCyc_GHRU_2642_MONOMER, MetaCyc_GHRU_5341_MONOMER, BcerKBAB4_1650, MetaCyc_GHRU_1766_MONOMER, BcerKBAB4_1799, BcerKBAB4_1880, BcerKBAB4_2575, BcerKBAB4_3796, BcerKBAB4_4004, BcerKBAB4_0854, BcerKBAB4_1338, BcerKBAB4_2431, MetaCyc_GHRU_1455_MONOMER, MetaCyc_GHRU_2547_MONOMER, MetaCyc_GHRU_969_MONOMER, BcerKBAB4_1149, BcerKBAB4_1150, MetaCyc_GHRU_1264_MONOMER, MetaCyc_GHRU_1265_MONOMER, BcerKBAB4_3831, BcerKBAB4_4108, BcerKBAB4_4109, BcerKBAB4_5466, MetaCyc_GHRU_77_MONOMER, MetaCyc_GHRU_1807_MONOMER, MetaCyc_GHRU_1020_MONOMER, MetaCyc_GHRU_628_MONOMER, MetaCyc_GHRU_4602_MONOMER, MetaCyc_GHRU_762_MONOMER

Subsystem: Glycine, serine and threonine metabolism